One subsystem of Lactobacillus crispatus strain UMNLC25 (Tjmoutinho/Lactobacillus), a genome-scale metabolic model of Lactobacillus crispatus: 3 reactions and 1 gene.
The model file names no subsystems; reactions are grouped by the subsystem or pathway that their identifiers have in BiGG, VMH, KEGG or MetaCyc, so a group may be only a fragment of its pathway.

1. acetyl-CoA:propanoyl-CoA 2-C-acetyltransferase, EC 2.3.1.16, 2.3.1.9
   Acetyl-CoA + Propionyl-CoA <-> CoA + 2-Methylacetoacetyl-CoA  (cytosol)
   Genes: 47770__SBML_DOTXSBML_DOT__peg_._294

2. L-Isoleucine:2-oxoglutarate aminotransferase, EC 2.6.1.42
   2-Oxoglutarate + L-Isoleucine -> L-Glutamate + 3MOP  (cytosol)

3. L-Leucine:2-oxoglutarate aminotransferase, EC 2.6.1.42, 2.6.1.6, 2.6.1.67
   2-Oxoglutarate + L-Leucine -> L-Glutamate + 4MOP  (cytosol)

Subsystem: Valine, leucine and isoleucine degradation